Tryptophan metabolism - Rahnella aquatilis HX2
KEGG pathway raa00380
Organism: Rahnella aquatilis HX2 (Prokaryotes > Bacteria > Enterobacteria > Rahnella)
Projected from a reference pathway through KEGG orthologs, so not all of it need apply to this organism.
Class: Metabolism > Amino acid metabolism

## Reactions
3-Hydroxyanthranilate => Cinnavalininate. 2 3-Hydroxyanthranilate + 4 Oxygen <=> Cinnavalininate + 2 Superoxide + 2 Hydrogen peroxide + 2 H+ (R02670, EC 1.11.1.21, 1.11.1.6). Catalysed by catalase: Q7S_06160, katE (Q7S_21165); catalase-peroxidase: Q7S_09240.
Indolepyruvate => Indole-3-acetaldehyde. Indolepyruvate <=> Indole-3-acetaldehyde + CO2 (R01974, EC 4.1.1.74). Catalysed by indolepyruvate decarboxylase: Q7S_05405.
2-Oxoadipate => Glutaryl-CoA. 2-Oxoadipate + CoA + NAD+ <=> Glutaryl-CoA + CO2 + NADH + H+ (R01933, EC 1.2.1.-). Catalysed by dihydrolipoyl dehydrogenase: Q7S_18855; 2-oxoglutarate dehydrogenase E2 component (dihydrolipoamide succinyltransferase): Q7S_15880.
Crotonoyl-CoA => (S)-3-Hydroxybutanoyl-CoA. (S)-3-Hydroxybutanoyl-CoA <=> Crotonoyl-CoA + H2O (R03026, EC 4.2.1.17). Catalysed by 3-hydroxyacyl-CoA dehydrogenase / enoyl-CoA hydratase / 3-hydroxybutyryl-CoA epimerase: fadJ (Q7S_05775); 3-hydroxyacyl-CoA dehydrogenase / enoyl-CoA hydratase / 3-hydroxybutyryl-CoA epimerase / enoyl-CoA isomerase: fadB (Q7S_21080).
(S)-3-Hydroxybutanoyl-CoA => Acetoacetyl-CoA. (S)-3-Hydroxybutanoyl-CoA + NAD+ <=> Acetoacetyl-CoA + NADH + H+ (R01975, EC 1.1.1.35). Catalysed by 3-hydroxyacyl-CoA dehydrogenase / enoyl-CoA hydratase / 3-hydroxybutyryl-CoA epimerase: fadJ; 3-hydroxyacyl-CoA dehydrogenase / enoyl-CoA hydratase / 3-hydroxybutyryl-CoA epimerase / enoyl-CoA isomerase: fadB.

## Compounds on the reference map, across all species
Acetyl-CoA; L-Tryptophan; Anthranilate; 2-Oxoadipate; L-Kynurenine; Indolepyruvate; Acetoacetyl-CoA; Tryptamine; Indole; Glutaryl-CoA; 3-Hydroxyanthranilate; Indole-3-acetaldehyde; 5-Hydroxy-L-tryptophan; Serotonin; Crotonoyl-CoA; Indole-3-acetate; Indole-3-ethanol; N-Acetylserotonin; 7,8-Dihydroxykynurenate; (S)-3-Hydroxybutanoyl-CoA; 7,8-Dihydro-7,8-dihydroxykynurenate; 4-(2-Aminophenyl)-2,4-dioxobutanoate; Melatonin; 4-Hydroxy-2-quinolinecarboxylic acid; 2-Aminophenol; 2-Aminophenoxazin-3-one; N-Acetylisatin; 2-Aminomuconate; N-Acetylindoxyl; Xanthurenic acid; (Indol-3-yl)acetamide; L-Formylkynurenine; 2,3-Dihydroxyindole; Indole-3-acetaldehyde oxime; 3-Indoleacetonitrile; 3-Hydroxy-L-kynurenine; (Indol-3-yl)glycolaldehyde; gamma-Oxalocrotonate; 2-Formylaminobenzaldehyde; Quinolinate; 2-Aminomuconate semialdehyde; 2-Amino-3-carboxymuconate semialdehyde; 5-Hydroxyindoleacetaldehyde; 5-Hydroxyindoleacetate; 3-Hydroxykynurenamine; 4,8-Dihydroxyquinoline; 5-Hydroxykynurenamine; 4,6-Dihydroxyquinoline; Cinnavalininate; 5-(3'-Carboxy-3'-oxopropenyl)-4,6-dihydroxypicolinate; Formyl-N-acetyl-5-methoxykynurenamine; 6-Hydroxymelatonin; 3-Methylindolepyruvate; 4-(2-Amino-3-hydroxyphenyl)-2,4-dioxobutanoate; 5-Hydroxyindolepyruvate; Formyl-5-hydroxykynurenamine; 5-Hydroxy-N-formylkynurenine; 5-Hydroxykynurenine; 4-(2-Amino-5-hydroxyphenyl)-2,4-dioxobutanoate; Formylanthranilate; 5-(2'-Formylethyl)-4,6-dihydroxypicolinate; 5-(2'-Carboxyethyl)-4,6-dihydroxypicolinate; 5-(3'-Carboxy-3'-oxopropyl)-4,6-dihydroxypicolinate; Indoxyl; 5-Methoxytryptamine; 5-Methoxyindoleacetate; 6-Hydroxykynurenate; 8-Methoxykynurenate; 3-Methoxyanthranilate; 5-Hydroxyindoleacetylglycine; 3-Methyldioxyindole; 2-Formaminobenzoylacetate; Glucobrassicin; N-Methylserotonin; N-Methyltryptamine; Skatole; Picolinic acid; Indolylmethylthiohydroximate; Indolylmethyl-desulfoglucosinolate; S-(Indolylmethylthiohydroximoyl)-L-cysteine; N-Hydroxyl-tryptamine; (R)-(Indol-3-yl)lactate; 2-Oxoindole-3-acetate; Didemethylasterriquinone D

## Related pathways
Glycolysis / Gluconeogenesis; Benzoate degradation; Phenylalanine, tyrosine and tryptophan biosynthesis; Aminobenzoate degradation; Nicotinate and nicotinamide metabolism
